Urea cycle in Bacillus cereus LCT BC244
Subsystem of AGORA2 Bacillus cereus LCT BC244, a genome-scale metabolic model of Bacillus cereus LCT BC244, version 2.01. It holds 10 reactions and 20 genes.

reaction | equation | compartment | EC | gene rule | PMID
N-acetylglutamate synthase | Acetyl-CoA + L-glutamate -> N-acetyl-L-glutamate(2-) + CoA + H+ | cytosol | 2.3.1.1 | 1163722.3.779_19_1.peg or 1163722.3.779_19_1.peg | -
Acetylornithine deacetylase, reversible | N(2)-acetyl-L-ornithine + H2O <-> Acetate + Ornithine | cytosol | 3.5.1.14, 3.5.1.16 | 1163722.3.4845_14.peg or 1163722.3.781_8.peg | -
L Citrulline N5 carbamoyldihydrolase | L-citrulline + H2O + 2 H+ <-> CO2 + Ammonium + Ornithine | cytosol | - | WP_000285219.1 or WP_000337568.1 or UWI_RS0106370 | -
Glycine Amidinotransferase, Cytosolic | L-arginine + Glycine <-> guanidinoacetic acid + Ornithine | cytosol | 2.1.4.1 | WP_000667676.1 or UWI_RS0126460 or UWI_RS0108295 | -
ornithine carbamoyltransferase | Carbamoyl phosphate + Ornithine <-> L-citrulline + H+ + phosphate | cytosol | 2.1.3.3 | 1163722.3.782_21.peg | -
Ornithine Decarboxylase | H+ + Ornithine -> CO2 + Putrescine | cytosol | 4.1.1.17 | WP_000280639.1 or UWI_RS0117100 | -
Spermidine Synthase | S-Adenosylmethioninamine + Putrescine -> 5-Methylthioadenosine + H+ + Spermidine | cytosol | 2.5.1.16 | WP_000424696.1 or UWI_RS0122505 or WP_001123974.1 or UWI_RS0121685 | -
N-acetyl-g-glutamyl-phosphate reductase | 2-acetamido-5-oxopentanoate + NADP+ + phosphate <-> N-acetyl-L-gamma-glutamyl phosphate(3-) + H+ + NADPH | cytosol | 1.2.1.38 | 1163722.3.780_5.peg | -
Arginase | L-arginine + H2O -> Ornithine + Urea | cytosol | 3.5.3.1 | WP_000711569.1 or WP_000054634.1 or UWI_RS0124070 | -
L-Glutamate 5-Semialdehyde Dehydratase (Spontaneous) | L-Glutamate 5-semialdehyde -> 1-Pyrroline-5-carboxylate + H2O + H+ | cytosol | - | - | -